A KEGG organism pathway
Organism: Acinetobacter sp. LoGeW2-3 (Prokaryotes > Bacteria > other Gammaproteobacteria > Acinetobacter)
Projected from a reference pathway through KEGG orthologs, so not all of it need apply to this organism.
Only part of this genome's gene assignments is listed here.

Reactions:
- L-Selenomethionine => Selenomethionyl-tRNA(Met). ATP + L-Selenomethionine + tRNA(Met) <=> AMP + Diphosphate + Selenomethionyl-tRNA(Met) (R04773, EC 6.1.1.10). Catalysed by methionyl-tRNA synthetase: metG (BS636_08680).
- Selenite => Hydrogen selenide. Hydrogen selenide + 3 NADP+ + 3 H2O <=> Selenite + 3 NADPH + 5 H+ (R03596, EC 1.8.1.9). Catalysed by thioredoxin reductase (NADPH): trxB (BS636_01835).
- Methylselenic acid => Methaneselenol. 2 NADPH + 2 H+ + Methylselenic acid <=> 2 NADP+ + 2 H2O + Methaneselenol (R09372, EC 1.8.1.9). Catalysed by thioredoxin reductase (NADPH): trxB.

Name of this pathway: Selenocompound metabolism - Acinetobacter sp. LoGeW2-3
KEGG pathway acig00450
Class: Metabolism > Metabolism of other amino acids
